Path2Models BMID000000140965: Sesquiterpenoid and triterpenoid biosynthesis
Organism: Verrucosispora maris (strain AB-18-032)
3 reactions and 1 gene.
The model assigns no subsystems; reactions are grouped by the KEGG pathway of their KEGG reaction, so a group may be only a fragment of its pathway. Arrows are two-way because the pipeline did not curate directions.

1. 2-trans,6-trans-farnesol:NADP+ 1-oxidoreductase, EC 1.1.1.216
   H(+) + (2E,6E)-farnesal + NADPH <-> (2E,6E)-farnesol + NADP(+)  (intracellular)

2. presqualene-diphosphate diphosphate-lyase (reducing, squalene-forming), EC 1.3.1.-, 1.3.1.96, 2.5.1.21
   H(+) + presqualene diphosphate + NADPH <-> diphosphate(3-) + squalene + NADP(+)  (intracellular)
   Genes: MetaCyc_GI1P_202_MONOMER

3. farnesyl-diphosphate:farnesyl-diphosphate farnesyltransferase, EC 2.5.1.-, 2.5.1.103, 2.5.1.21, 2.5.1.96
   2 Farnesyl diphosphate <-> diphosphate(3-) + presqualene diphosphate  (intracellular)
   Genes: MetaCyc_GI1P_202_MONOMER